One subsystem of 1122979.3 (emmamglass/bacterialvaginosis_interactions), a genome-scale metabolic model of Prevotella amnii DSM 23384 = JCM 14753: 13 reactions and 7 genes.
The model file names no subsystems; reactions are grouped by the subsystem or pathway that their identifiers have in BiGG, VMH, KEGG or MetaCyc, so a group may be only a fragment of its pathway.
The model names genes by KEGG entries, such as pit:PIN17_A1822. These are probably homologs, not this organism's own genes.

- 5-Formyltetrahydrofolate + L-Glutamate => N-Formyl-L-glutamate + H+ + Tetrahydrofolate in the cytosol. 5-Formyltetrahydrofolate:L-glutamate N-formiminotransferase (EC 2.1.2.5), encoded by pit:PIN17_A1822.
- 10-Formyltetrahydrofolate + L-Methionyl-tRNA <=> Tetrahydrofolate + N-Formylmethionyl-tRNA + H+ in the cytosol. 10-Formyltetrahydrofolate:L-methionyl-tRNA N-formyltransferase (EC 2.1.2.9), encoded by pje:CRM71_04905 or thef:E1B22_08265.
- 2 H+ + Tetrahydrofolate + N-Formyl-GAR <=> 5-10-Methenyltetrahydrofolate + GAR + H2O in the cytosol. N2-Formyl-N1-(5-phospho-D-ribosyl)glycinamide formyltransferase (EC 2.1.2.2), encoded by pje:CRM71_10280.
- 5-Formiminotetrahydrofolate + 2 H+ <=> NH3 + 5-10-Methenyltetrahydrofolate in the cytosol. 5-Formiminotetrahydrofolate ammonia-lyase (cyclizing) (EC 4.3.1.4), encoded by pit:PIN17_A1822.
- H+ + 10-Formyltetrahydrofolate <=> H2O + 5-10-Methenyltetrahydrofolate in the cytosol. Methenyltetrahydrofolate Cyclohydrolase (EC 3.5.4.9), encoded by pru:PRU_1152.
- NADPH + 5-10-Methenyltetrahydrofolate <=> NADP + 5-10-Methylenetetrahydrofolate in the cytosol. Methylenetetrahydrofolate Dehydrogenase (Nadp+) (EC 1.5.1.5), encoded by pru:PRU_1152.
- Folate + 2 NADPH + 2 H+ <=> 2 NADP + Tetrahydrofolate in the cytosol. 5,6,7,8-Tetrahydrofolate:Nadp+ Oxidoreductase (EC 1.5.1.3), encoded by pfus:ADJ77_09560.
- NADP + Tetrahydrofolate <=> NADPH + H+ + Dihydrofolate in the cytosol. 5,6,7,8-tetrahydrofolate:NADP+ oxidoreductase (EC 1.5.1.3), encoded by pfus:ADJ77_09560.
- Dihydrofolate + NAD <=> NADH + H+ + Folate in the cytosol. Dihydrofolate:NAD+ oxidoreductase (EC 1.5.1.3), encoded by pfus:ADJ77_09560.
- 2 NAD + Tetrahydrofolate <=> 2 NADH + 2 H+ + Folate in the cytosol. 5,6,7,8-Tetrahydrofolate:NAD+ oxidoreductase (EC 1.5.1.3), encoded by pfus:ADJ77_09560.
- NADP + Dihydrofolate <=> NADPH + H+ + Folate in the cytosol. Dihydrofolate:NADP+ oxidoreductase (EC 1.5.1.3), encoded by pfus:ADJ77_09560.
- NADH + H+ + Dihydrofolate <=> NAD + Tetrahydrofolate in the cytosol. 5,6,7,8-Tetrahydrofolate:NAD+ oxidoreductase (EC 1.5.1.3), encoded by pfus:ADJ77_09560.
- ATP + Formate + Tetrahydrofolate <=> ADP + Phosphate + 10-Formyltetrahydrofolate in the cytosol. Formate--Tetrahydrofolate Ligase (EC 6.3.4.3), encoded by pje:CRM71_10775.

Subsystem: One carbon pool by folate